A KEGG organism pathway
Organism: Chlorobium phaeobacteroides DSM 266 (Prokaryotes > Bacteria > Chlorobiota > Chlorobium)
Derived from the reference map by orthology, which does not show that the pathway is active here.

Reaction sequence 1
Step 1: Acetyl-[acyl-carrier protein] + Malonyl-[acyl-carrier protein] => Acetoacetyl-[acp]. Acetyl-[acyl-carrier protein] + Malonyl-[acyl-carrier protein] <=> Acetoacetyl-[acp] + CO2 + Acyl-carrier protein (R04355, EC 2.3.1.179). Catalysed by 3-oxoacyl-[acyl-carrier-protein] synthase II: Cpha266_1103, Cpha266_2494.
Step 2: Acetoacetyl-[acp] <=> (3R)-3-Hydroxybutanoyl-[acyl-carrier protein]. (3R)-3-Hydroxybutanoyl-[acyl-carrier protein] + NADP+ <=> Acetoacetyl-[acp] + NADPH + H+ (R04533, EC 1.1.1.100). Catalysed by 3-oxoacyl-[acyl-carrier protein] reductase: Cpha266_0435, Cpha266_1050, Cpha266_1102, Cpha266_2492.
Step 3: (3R)-3-Hydroxybutanoyl-[acyl-carrier protein] <=> But-2-enoyl-[acyl-carrier protein]. (3R)-3-Hydroxybutanoyl-[acyl-carrier protein] <=> But-2-enoyl-[acyl-carrier protein] + H2O (R04428, EC 4.2.1.59). Catalysed by 3-hydroxyacyl-[acyl-carrier-protein] dehydratase: Cpha266_1106; UDP-3-O-[3-hydroxymyristoyl] N-acetylglucosamine deacetylase / 3-hydroxyacyl-[acyl-carrier-protein] dehydratase: Cpha266_0541.
Step 4: But-2-enoyl-[acyl-carrier protein] <=> Butyryl-[acp]. Butyryl-[acp] + NAD+ <=> But-2-enoyl-[acyl-carrier protein] + NADH + H+ (R04429, EC 1.3.1.9). Catalysed by enoyl-[acyl-carrier protein] reductase I: Cpha266_0679. Alternatively: Butyryl-[acp] + NADP+ <=> But-2-enoyl-[acyl-carrier protein] + NADPH + H+ (R04430, EC 1.3.1.10, 1.3.1.104). Catalysed by enoyl-[acyl-carrier protein] reductase I: Cpha266_0679; enoyl-[acyl-carrier protein] reductase III: Cpha266_1101.
Step 5: Butyryl-[acp] + Malonyl-[acyl-carrier protein] => 3-Oxohexanoyl-[acp]. Butyryl-[acp] + Malonyl-[acyl-carrier protein] <=> 3-Oxohexanoyl-[acp] + CO2 + Acyl-carrier protein (R04952, EC 2.3.1.179). Catalysed by 3-oxoacyl-[acyl-carrier-protein] synthase II: Cpha266_1103, Cpha266_2494.
Step 6: 3-Oxohexanoyl-[acp] <=> (3R)-3-Hydroxyhexanoyl-[acyl-carrier protein]. (3R)-3-Hydroxyhexanoyl-[acyl-carrier protein] + NADP+ <=> 3-Oxohexanoyl-[acp] + NADPH + H+ (R04953, EC 1.1.1.100). Catalysed by 3-oxoacyl-[acyl-carrier protein] reductase: Cpha266_0435, Cpha266_1050, Cpha266_1102, Cpha266_2492.
Step 7: (3R)-3-Hydroxyhexanoyl-[acyl-carrier protein] <=> trans-Hex-2-enoyl-[acp]. (3R)-3-Hydroxyhexanoyl-[acyl-carrier protein] <=> trans-Hex-2-enoyl-[acp] + H2O (R04954, EC 4.2.1.59). Catalysed by 3-hydroxyacyl-[acyl-carrier-protein] dehydratase: Cpha266_1106; UDP-3-O-[3-hydroxymyristoyl] N-acetylglucosamine deacetylase / 3-hydroxyacyl-[acyl-carrier-protein] dehydratase: Cpha266_0541.
Step 8: trans-Hex-2-enoyl-[acp] <=> Hexanoyl-[acp]. Hexanoyl-[acp] + NAD+ <=> trans-Hex-2-enoyl-[acp] + NADH + H+ (R04955, EC 1.3.1.9). Catalysed by enoyl-[acyl-carrier protein] reductase I: Cpha266_0679. Alternatively: Hexanoyl-[acp] + NADP+ <=> trans-Hex-2-enoyl-[acp] + NADPH + H+ (R04956, EC 1.3.1.10, 1.3.1.104). Catalysed by enoyl-[acyl-carrier protein] reductase I: Cpha266_0679; enoyl-[acyl-carrier protein] reductase III: Cpha266_1101.
Step 9: Hexanoyl-[acp] + Malonyl-[acyl-carrier protein] => 3-Oxooctanoyl-[acp]. Hexanoyl-[acp] + Malonyl-[acyl-carrier protein] <=> 3-Oxooctanoyl-[acp] + CO2 + Acyl-carrier protein (R04957, EC 2.3.1.179). Catalysed by 3-oxoacyl-[acyl-carrier-protein] synthase II: Cpha266_1103, Cpha266_2494.
Step 10: 3-Oxooctanoyl-[acp] <=> (3R)-3-Hydroxyoctanoyl-[acyl-carrier protein]. (3R)-3-Hydroxyoctanoyl-[acyl-carrier protein] + NADP+ <=> 3-Oxooctanoyl-[acp] + NADPH + H+ (R04536, EC 1.1.1.100). Catalysed by 3-oxoacyl-[acyl-carrier protein] reductase: Cpha266_0435, Cpha266_1050, Cpha266_1102, Cpha266_2492.
Step 11: (3R)-3-Hydroxyoctanoyl-[acyl-carrier protein] <=> trans-Oct-2-enoyl-[acp]. (3R)-3-Hydroxyoctanoyl-[acyl-carrier protein] <=> trans-Oct-2-enoyl-[acp] + H2O (R04537, EC 4.2.1.59). Catalysed by 3-hydroxyacyl-[acyl-carrier-protein] dehydratase: Cpha266_1106; UDP-3-O-[3-hydroxymyristoyl] N-acetylglucosamine deacetylase / 3-hydroxyacyl-[acyl-carrier-protein] dehydratase: Cpha266_0541.
Step 12: trans-Oct-2-enoyl-[acp] <=> Octanoyl-[acp]. Octanoyl-[acp] + NAD+ <=> trans-Oct-2-enoyl-[acp] + NADH + H+ (R04958, EC 1.3.1.9). Catalysed by enoyl-[acyl-carrier protein] reductase I: Cpha266_0679. Alternatively: Octanoyl-[acp] + NADP+ <=> trans-Oct-2-enoyl-[acp] + NADPH + H+ (R04959, EC 1.3.1.10, 1.3.1.104). Catalysed by enoyl-[acyl-carrier protein] reductase I: Cpha266_0679; enoyl-[acyl-carrier protein] reductase III: Cpha266_1101.
Step 13: Octanoyl-[acp] + Malonyl-[acyl-carrier protein] => 3-Oxodecanoyl-[acp]. Octanoyl-[acp] + Malonyl-[acyl-carrier protein] <=> 3-Oxodecanoyl-[acp] + CO2 + Acyl-carrier protein (R04960, EC 2.3.1.179). Catalysed by 3-oxoacyl-[acyl-carrier-protein] synthase II: Cpha266_1103, Cpha266_2494.
Step 14: 3-Oxodecanoyl-[acp] <=> (3R)-3-Hydroxydecanoyl-[acyl-carrier protein]. (3R)-3-Hydroxydecanoyl-[acyl-carrier protein] + NADP+ <=> 3-Oxodecanoyl-[acp] + NADPH (R04534, EC 1.1.1.100). Catalysed by 3-oxoacyl-[acyl-carrier protein] reductase: Cpha266_0435, Cpha266_1050, Cpha266_1102, Cpha266_2492.
Step 15: (3R)-3-Hydroxydecanoyl-[acyl-carrier protein] <=> trans-Dec-2-enoyl-[acp]. (3R)-3-Hydroxydecanoyl-[acyl-carrier protein] <=> trans-Dec-2-enoyl-[acp] + H2O (R04535, EC 4.2.1.59). Catalysed by 3-hydroxyacyl-[acyl-carrier-protein] dehydratase: Cpha266_1106; UDP-3-O-[3-hydroxymyristoyl] N-acetylglucosamine deacetylase / 3-hydroxyacyl-[acyl-carrier-protein] dehydratase: Cpha266_0541.
Step 16: trans-Dec-2-enoyl-[acp] <=> Decanoyl-[acp]. Decanoyl-[acp] + NAD+ <=> trans-Dec-2-enoyl-[acp] + NADH + H+ (R04961, EC 1.3.1.9). Catalysed by enoyl-[acyl-carrier protein] reductase I: Cpha266_0679. Alternatively: Decanoyl-[acp] + NADP+ <=> trans-Dec-2-enoyl-[acp] + NADPH + H+ (R04962, EC 1.3.1.10, 1.3.1.104). Catalysed by enoyl-[acyl-carrier protein] reductase I: Cpha266_0679; enoyl-[acyl-carrier protein] reductase III: Cpha266_1101.
Step 17: Decanoyl-[acp] + Malonyl-[acyl-carrier protein] => 3-Oxododecanoyl-[acp]. Decanoyl-[acp] + Malonyl-[acyl-carrier protein] <=> 3-Oxododecanoyl-[acp] + CO2 + Acyl-carrier protein (R04963, EC 2.3.1.179). Catalysed by 3-oxoacyl-[acyl-carrier-protein] synthase II: Cpha266_1103, Cpha266_2494.
Step 18: 3-Oxododecanoyl-[acp] <=> (3R)-3-Hydroxydodecanoyl-[acyl-carrier protein]. (3R)-3-Hydroxydodecanoyl-[acyl-carrier protein] + NADP+ <=> 3-Oxododecanoyl-[acp] + NADPH + H+ (R04964, EC 1.1.1.100). Catalysed by 3-oxoacyl-[acyl-carrier protein] reductase: Cpha266_0435, Cpha266_1050, Cpha266_1102, Cpha266_2492.
Step 19: (3R)-3-Hydroxydodecanoyl-[acyl-carrier protein] <=> trans-Dodec-2-enoyl-[acp]. (3R)-3-Hydroxydodecanoyl-[acyl-carrier protein] <=> trans-Dodec-2-enoyl-[acp] + H2O (R04965, EC 4.2.1.59). Catalysed by 3-hydroxyacyl-[acyl-carrier-protein] dehydratase: Cpha266_1106; UDP-3-O-[3-hydroxymyristoyl] N-acetylglucosamine deacetylase / 3-hydroxyacyl-[acyl-carrier-protein] dehydratase: Cpha266_0541.
Step 20: trans-Dodec-2-enoyl-[acp] <=> Dodecanoyl-[acyl-carrier protein]. Dodecanoyl-[acyl-carrier protein] + NAD+ <=> trans-Dodec-2-enoyl-[acp] + NADH + H+ (R04724, EC 1.3.1.9). Catalysed by enoyl-[acyl-carrier protein] reductase I: Cpha266_0679. Alternatively: Dodecanoyl-[acyl-carrier protein] + NADP+ <=> trans-Dodec-2-enoyl-[acp] + NADPH + H+ (R04725, EC 1.3.1.10, 1.3.1.104). Catalysed by enoyl-[acyl-carrier protein] reductase I: Cpha266_0679; enoyl-[acyl-carrier protein] reductase III: Cpha266_1101.
Step 21: Dodecanoyl-[acyl-carrier protein] + Malonyl-[acyl-carrier protein] => 3-Oxotetradecanoyl-[acp]. Dodecanoyl-[acyl-carrier protein] + Malonyl-[acyl-carrier protein] <=> 3-Oxotetradecanoyl-[acp] + CO2 + Acyl-carrier protein (R04726, EC 2.3.1.179). Catalysed by 3-oxoacyl-[acyl-carrier-protein] synthase II: Cpha266_1103, Cpha266_2494.
Step 22: 3-Oxotetradecanoyl-[acp] <=> (3R)-3-Hydroxytetradecanoyl-[acyl-carrier protein]. (3R)-3-Hydroxytetradecanoyl-[acyl-carrier protein] + NADP+ <=> 3-Oxotetradecanoyl-[acp] + NADPH + H+ (R04566, EC 1.1.1.100). Catalysed by 3-oxoacyl-[acyl-carrier protein] reductase: Cpha266_0435, Cpha266_1050, Cpha266_1102, Cpha266_2492.
Step 23: (3R)-3-Hydroxytetradecanoyl-[acyl-carrier protein] <=> trans-Tetradec-2-enoyl-[acp]. (3R)-3-Hydroxytetradecanoyl-[acyl-carrier protein] <=> trans-Tetradec-2-enoyl-[acp] + H2O (R04568, EC 4.2.1.59). Catalysed by 3-hydroxyacyl-[acyl-carrier-protein] dehydratase: Cpha266_1106; UDP-3-O-[3-hydroxymyristoyl] N-acetylglucosamine deacetylase / 3-hydroxyacyl-[acyl-carrier-protein] dehydratase: Cpha266_0541.
Step 24: trans-Tetradec-2-enoyl-[acp] <=> Tetradecanoyl-[acp]. Tetradecanoyl-[acp] + NAD+ <=> trans-Tetradec-2-enoyl-[acp] + NADH + H+ (R04966, EC 1.3.1.9). Catalysed by enoyl-[acyl-carrier protein] reductase I: Cpha266_0679. Alternatively: Tetradecanoyl-[acp] + NADP+ <=> trans-Tetradec-2-enoyl-[acp] + NADPH + H+ (R04967, EC 1.3.1.10, 1.3.1.104). Catalysed by enoyl-[acyl-carrier protein] reductase I: Cpha266_0679; enoyl-[acyl-carrier protein] reductase III: Cpha266_1101.
Step 25: Tetradecanoyl-[acp] + Malonyl-[acyl-carrier protein] => 3-Oxohexadecanoyl-[acp]. Tetradecanoyl-[acp] + Malonyl-[acyl-carrier protein] <=> 3-Oxohexadecanoyl-[acp] + CO2 + Acyl-carrier protein (R04968, EC 2.3.1.179). Catalysed by 3-oxoacyl-[acyl-carrier-protein] synthase II: Cpha266_1103, Cpha266_2494.
Step 26: 3-Oxohexadecanoyl-[acp] <=> (3R)-3-Hydroxypalmitoyl-[acyl-carrier protein]. (3R)-3-Hydroxypalmitoyl-[acyl-carrier protein] + NADP+ <=> 3-Oxohexadecanoyl-[acp] + NADPH + H+ (R04543, EC 1.1.1.100). Catalysed by 3-oxoacyl-[acyl-carrier protein] reductase: Cpha266_0435, Cpha266_1050, Cpha266_1102, Cpha266_2492.
Step 27: (3R)-3-Hydroxypalmitoyl-[acyl-carrier protein] <=> trans-Hexadec-2-enoyl-[acp]. (3R)-3-Hydroxypalmitoyl-[acyl-carrier protein] <=> trans-Hexadec-2-enoyl-[acp] + H2O (R04544, EC 4.2.1.59). Catalysed by 3-hydroxyacyl-[acyl-carrier-protein] dehydratase: Cpha266_1106; UDP-3-O-[3-hydroxymyristoyl] N-acetylglucosamine deacetylase / 3-hydroxyacyl-[acyl-carrier-protein] dehydratase: Cpha266_0541.
Step 28: trans-Hexadec-2-enoyl-[acp] <=> Hexadecanoyl-[acp]. Hexadecanoyl-[acp] + NAD+ <=> trans-Hexadec-2-enoyl-[acp] + NADH + H+ (R04969, EC 1.3.1.9). Catalysed by enoyl-[acyl-carrier protein] reductase I: Cpha266_0679. Alternatively: Hexadecanoyl-[acp] + NADP+ <=> trans-Hexadec-2-enoyl-[acp] + NADPH + H+ (R04970, EC 1.3.1.10, 1.3.1.104). Catalysed by enoyl-[acyl-carrier protein] reductase I: Cpha266_0679; enoyl-[acyl-carrier protein] reductase III: Cpha266_1101.

Reaction sequence 2 (genes listed for only part of it)
Step 1: Acetyl-CoA <=> Malonyl-CoA. ATP + Acetyl-CoA + HCO3- <=> ADP + Orthophosphate + Malonyl-CoA (R00742, EC 6.4.1.2). Catalysed by acetyl-CoA carboxylase, biotin carboxylase subunit: Cpha266_0235, Cpha266_1064; acetyl-CoA carboxylase carboxyl transferase subunit alpha: Cpha266_0239, Cpha266_1166; acetyl-CoA carboxylase carboxyl transferase subunit beta: Cpha266_2032; acetyl-CoA carboxylase biotin carboxyl carrier protein: Cpha266_0236.
Step 2: Malonyl-CoA => Malonyl-[acyl-carrier protein]. Malonyl-CoA + Acyl-carrier protein <=> CoA + Malonyl-[acyl-carrier protein] (R01626, EC 2.3.1.39). Catalysed by [acyl-carrier-protein] S-malonyltransferase: Cpha266_2491.
Step 3: From the substrate of step 1: Acetyl-CoA => Acetyl-[acyl-carrier protein]. Reaction R01624. No gene is listed for this step.
Step 4: Acetyl-[acyl-carrier protein] + Malonyl-[acyl-carrier protein] => Acetoacetyl-[acp]. Reaction R04355 (Cpha266_1103, Cpha266_2494), as in step 1 of reaction sequence 1.
- Alternative to steps 3-4: Acetyl-CoA + Malonyl-[acyl-carrier protein] => Acetoacetyl-[acp]. Acetyl-CoA + Malonyl-[acyl-carrier protein] <=> Acetoacetyl-[acp] + CoA + CO2 (R10707, EC 2.3.1.180). Catalysed by 3-oxoacyl-[acyl-carrier-protein] synthase III: Cpha266_2490.

Further reactions
- Hexadecanoic acid => Palmitoyl-CoA. ATP + Hexadecanoic acid + CoA <=> AMP + Palmitoyl-CoA + Diphosphate (R01280, EC 6.2.1.3). Catalysed by long-chain-fatty-acid---CoA ligase: Cpha266_1519, Cpha266_2588.
- Acyl-[acyl-carrier protein] + Malonyl-[acyl-carrier protein] => 3-Oxoacyl-[acyl-carrier protein]. Acyl-[acyl-carrier protein] + Malonyl-[acyl-carrier protein] <=> 3-Oxoacyl-[acyl-carrier protein] + CO2 + Acyl-carrier protein (R02768, EC 2.3.1.179). Catalysed by 3-oxoacyl-[acyl-carrier-protein] synthase II: Cpha266_1103, Cpha266_2494.
- 3-Oxoacyl-[acyl-carrier protein] <=> (3R)-3-Hydroxyacyl-[acyl-carrier protein]. (3R)-3-Hydroxyacyl-[acyl-carrier protein] + NADP+ <=> 3-Oxoacyl-[acyl-carrier protein] + NADPH + H+ (R02767, EC 1.1.1.100). Catalysed by 3-oxoacyl-[acyl-carrier protein] reductase: Cpha266_0435, Cpha266_1050, Cpha266_1102, Cpha266_2492.
- (3R)-3-Hydroxyacyl-[acyl-carrier protein] <=> trans-2,3-Dehydroacyl-[acyl-carrier protein]. (3R)-3-Hydroxyacyl-[acyl-carrier protein] <=> trans-2,3-Dehydroacyl-[acyl-carrier protein] + H2O (R10208, EC 4.2.1.59). Catalysed by 3-hydroxyacyl-[acyl-carrier-protein] dehydratase: Cpha266_1106; UDP-3-O-[3-hydroxymyristoyl] N-acetylglucosamine deacetylase / 3-hydroxyacyl-[acyl-carrier-protein] dehydratase: Cpha266_0541.
- trans-2,3-Dehydroacyl-[acyl-carrier protein] <=> Acyl-[acyl-carrier protein]. Acyl-[acyl-carrier protein] + NAD+ <=> trans-2,3-Dehydroacyl-[acyl-carrier protein] + NADH + H+ (R01403, EC 1.3.1.9). Catalysed by enoyl-[acyl-carrier protein] reductase I: Cpha266_0679.
- trans-2,3-Dehydroacyl-[acyl-carrier protein] <=> Acyl-[acyl-carrier protein]. Acyl-[acyl-carrier protein] + NADP+ <=> trans-2,3-Dehydroacyl-[acyl-carrier protein] + NADPH + H+ (R01404, EC 1.3.1.10, 1.3.1.104). Catalysed by enoyl-[acyl-carrier protein] reductase I: Cpha266_0679; enoyl-[acyl-carrier protein] reductase III: Cpha266_1101.
- Hexadecanoyl-[acp] + Malonyl-[acyl-carrier protein] => 3-Oxostearoyl-[acp]. Hexadecanoyl-[acp] + Malonyl-[acyl-carrier protein] <=> 3-Oxostearoyl-[acp] + Acyl-carrier protein + CO2 (R07762, EC 2.3.1.179). Catalysed by 3-oxoacyl-[acyl-carrier-protein] synthase II: Cpha266_1103, Cpha266_2494.
- 3-Oxostearoyl-[acp] <=> (3R)-3-Hydroxyoctadecanoyl-[acyl-carrier protein]. 3-Oxostearoyl-[acp] + NADPH + H+ <=> (3R)-3-Hydroxyoctadecanoyl-[acyl-carrier protein] + NADP+ (R07763, EC 1.1.1.100). Catalysed by 3-oxoacyl-[acyl-carrier protein] reductase: Cpha266_0435, Cpha266_1050, Cpha266_1102, Cpha266_2492.
- (3R)-3-Hydroxyoctadecanoyl-[acyl-carrier protein] <=> (2E)-Octadecenoyl-[acp]. (3R)-3-Hydroxyoctadecanoyl-[acyl-carrier protein] <=> (2E)-Octadecenoyl-[acp] + H2O (R07764, EC 2.3.1.-, 4.2.1.-). Catalysed by 3-hydroxyacyl-[acyl-carrier-protein] dehydratase: Cpha266_1106.
- (2E)-Octadecenoyl-[acp] <=> Octadecanoyl-[acyl-carrier protein]. (2E)-Octadecenoyl-[acp] + NADH + H+ <=> Octadecanoyl-[acyl-carrier protein] + NAD+ (R07765, EC 1.3.1.9). Catalysed by enoyl-[acyl-carrier protein] reductase I: Cpha266_0679.
- Long-chain fatty acid => Long-chain acyl-CoA. ATP + Long-chain fatty acid + CoA <=> AMP + Diphosphate + Long-chain acyl-CoA (R00390, EC 6.2.1.3). Catalysed by long-chain-fatty-acid---CoA ligase: Cpha266_1519, Cpha266_2588.

Other genes on the map
- Cpha266_1104: hypothetical protein [K02078]
- Cpha266_2493: acyl carrier protein [K02078]

The pathway described above: Fatty acid biosynthesis - Chlorobium phaeobacteroides DSM 266
KEGG pathway cph00061
Class: Metabolism > Lipid metabolism

Modules complete in this genome
- beta-Oxidation, acyl-CoA synthesis (M00086)
- Fatty acid biosynthesis, initiation (M00082)
- Fatty acid biosynthesis, elongation (M00083)
